Pathway: Lipopolysaccharide biosynthesis - Hydrogenobaculum sp. SN
KEGG pathway hys00540
Organism: Hydrogenobaculum sp. SN (Prokaryotes > Bacteria > Aquificota > Hydrogenobaculum)
Projected from a reference pathway through KEGG orthologs, so not all of it need apply to this organism.
Class: Metabolism > Glycan biosynthesis and metabolism

Lipopolysaccharide (LPS) is the major component of the outer membrane of Gram-negative bacteria consisting of three domains: a hydrophobic anchor called lipid A, a non-repeating core oligosaccharide (OS) and a repetitive glycan polymer called O-antigen or O-polysaccharide (O-PS). The enzymes for the biosynthesis of lipid A are well conserved among Gram-negative bacterial species. The core OS connecting lipid A with O-antigen is divided into inner and outer parts. Five core types, K-12 and R1-R4, are identified in Escherichia coli, with the common inner part composed of Kdo (ketodeoxyoctulosonic acid) and Hep (heptose) residues and the outer part made of various sugar residues. O-antigen is the most variable part used for serotyping of pathogenic Escherichia coli, where about 170 types are known. All three domains are involved in toxicity, pathogenicity, antimicrobial resistance and other activities.

KDO2-lipid A biosynthesis, Raetz pathway, LpxL-LpxM type (module M00060, partly present):
1. UDP-N-acetyl-alpha-D-glucosamine => UDP-3-O-(3-hydroxytetradecanoyl)-N-acetylglucosamine. (3R)-3-Hydroxytetradecanoyl-[acyl-carrier protein] + UDP-N-acetyl-alpha-D-glucosamine <=> Acyl-carrier protein + UDP-3-O-(3-hydroxytetradecanoyl)-N-acetylglucosamine (R04567, EC 2.3.1.129). Catalysed by UDP-N-acetylglucosamine acyltransferase: HydSN_1046.
2. UDP-3-O-(3-hydroxytetradecanoyl)-N-acetylglucosamine => UDP-3-O-(3-hydroxytetradecanoyl)-D-glucosamine. UDP-3-O-(3-hydroxytetradecanoyl)-N-acetylglucosamine + H2O <=> UDP-3-O-(3-hydroxytetradecanoyl)-D-glucosamine + Acetate (R04587, EC 3.5.1.108). Catalysed by UDP-3-O-[3-hydroxymyristoyl] N-acetylglucosamine deacetylase: HydSN_0645.
3. UDP-3-O-(3-hydroxytetradecanoyl)-D-glucosamine => UDP-2,3-bis(3-hydroxytetradecanoyl)glucosamine. UDP-3-O-(3-hydroxytetradecanoyl)-D-glucosamine + (3R)-3-Hydroxytetradecanoyl-[acyl-carrier protein] <=> UDP-2,3-bis(3-hydroxytetradecanoyl)glucosamine + Acyl-carrier protein (R04550, EC 2.3.1.191). Catalysed by UDP-3-O-[3-hydroxymyristoyl] glucosamine N-acyltransferase: HydSN_0209.
4. UDP-2,3-bis(3-hydroxytetradecanoyl)glucosamine => Lipid X. UDP-2,3-bis(3-hydroxytetradecanoyl)glucosamine + H2O <=> UMP + Lipid X (R04549, EC 3.6.1.54). Catalysed by UDP-2,3-diacylglucosamine hydrolase: HydSN_1029.
5. UDP-2,3-bis(3-hydroxytetradecanoyl)glucosamine + Lipid X => Lipid A disaccharide. Reaction R04606. No gene is listed for this step.
6. Lipid A disaccharide => 2,3,2'3'-Tetrakis(3-hydroxytetradecanoyl)-D-glucosaminyl-1,6-beta-D-glucosamine 1,4'-bisphosphate. ATP + Lipid A disaccharide <=> ADP + 2,3,2'3'-Tetrakis(3-hydroxytetradecanoyl)-D-glucosaminyl-1,6-beta-D-glucosamine 1,4'-bisphosphate (R04657, EC 2.7.1.130). Catalysed by tetraacyldisaccharide 4'-kinase: HydSN_0790.
7. 2,3,2'3'-Tetrakis(3-hydroxytetradecanoyl)-D-glucosaminyl-1,6-beta-D-glucosamine 1,4'-bisphosphate => 3-Deoxy-D-manno-octulosonyl-lipid IV(A). 2,3,2'3'-Tetrakis(3-hydroxytetradecanoyl)-D-glucosaminyl-1,6-beta-D-glucosamine 1,4'-bisphosphate + CMP-3-deoxy-D-manno-octulosonate <=> 3-Deoxy-D-manno-octulosonyl-lipid IV(A) + CMP (R04658, EC 2.4.99.12). Catalysed by 3-deoxy-D-manno-octulosonic-acid transferase: HydSN_0691.
8. 3-Deoxy-D-manno-octulosonyl-lipid IV(A) => KDO2-lipid IVA. 3-Deoxy-D-manno-octulosonyl-lipid IV(A) + CMP-3-deoxy-D-manno-octulosonate <=> KDO2-lipid IVA + CMP (R05074, EC 2.4.99.13). Catalysed by 3-deoxy-D-manno-octulosonic-acid transferase: HydSN_0691.
9. KDO2-lipid IVA => Lauroyl-KDO2-lipid IV(A). Reaction R05146. No gene is listed for this step.
10. Lauroyl-KDO2-lipid IV(A) => KDO2-lipid A. Reaction R05075. No gene is listed for this step.

Further reactions:
- 3-Deoxy-D-manno-octulosonyl-lipid IV(A) + CMP-3-deoxy-D-manno-octulosonate <=> Di[3-deoxy-D-manno-octulosonyl]-lipid IV(A) + CMP (R06285, EC 2.4.99.13). Catalysed by 3-deoxy-D-manno-octulosonic-acid transferase: HydSN_0691.

Other genes on the map:
- HydSN_1089: ADP-heptose:LPS heptosyltransferase [K02843; EC 2.4.99.24]
- HydSN_1438: hypothetical protein
